adenine and adenosine salvage I in an organism or community that the file does not name
Subsystem of GCA_000018045.1 (dienerlab/2026_strain_course), a genome-scale metabolic model of an organism or community that the file does not name. It holds 15 reactions and 7 genes.

1. Adenosine:phosphate alpha-D-ribosyltransferase, EC 2.4.2.1
   Phosphate + Adenosine <-> Adenine + Ribose 1-phosphate  (cytosol)
   Genes: CP000822_1_2837 or CP000822_1_325 or CP000822_1_3257
   KEGG R01561; MetaNetX MNXR103343

2. AMP:diphosphate phospho-D-ribosyltransferase, EC 2.4.2.7
   Adenine + PRPP -> PPi + H+ + AMP  (cytosol)
   Genes: CP000822_1_2222 or CP000822_1_2463 or CP000822_1_2698
   KEGG R00190; MetaNetX MNXR95482

3. Deoxyadenosine:orthophosphate ribosyltransferase, EC 2.4.2.1
   Phosphate + Deoxyadenosine <-> Adenine + deoxyribose-1-phosphate  (cytosol)
   Genes: CP000822_1_2837 or CP000822_1_325 or CP000822_1_3257
   KEGG R02557; MetaNetX MNXR103344

4. Deoxyguanosine:orthophosphate ribosyltransferase, EC 2.4.2.2, 2.4.2.4
   Phosphate + Deoxyguanosine <-> Guanine + deoxyribose-1-phosphate  (cytosol)
   Genes: CP000822_1_2837 or CP000822_1_2839 or CP000822_1_325 or CP000822_1_3257
   KEGG R01969; MetaNetX MNXR103346

5. GMP:diphosphate 5-phospho-alpha-D-ribosyltransferase, EC 2.4.2.7
   PRPP + Guanine -> PPi + H+ + GMP  (cytosol)
   Genes: CP000822_1_2222 or CP000822_1_2463 or CP000822_1_2698
   KEGG R01229; MetaNetX MNXR100409

6. guanosine:phosphate alpha-D-ribosyltransferase, EC 2.4.2.1
   Phosphate + Guanosine <-> Ribose 1-phosphate + Guanine  (cytosol)
   Genes: CP000822_1_2837 or CP000822_1_325 or CP000822_1_3257
   KEGG R02147; MetaNetX MNXR103345

7. inosine:phosphate alpha-D-ribosyltransferase, EC 2.4.2.1
   Phosphate + Inosine <-> Ribose 1-phosphate + HYXN  (cytosol)
   Genes: CP000822_1_2837 or CP000822_1_325 or CP000822_1_3257
   KEGG R01863; MetaNetX MNXR103347

8. Deoxyinosine:orthophosphate ribosyltransferase, EC 2.4.2.2, 2.4.2.4
   Phosphate + Deoxyinosine <-> HYXN + deoxyribose-1-phosphate  (cytosol)
   Genes: CP000822_1_2837 or CP000822_1_2839 or CP000822_1_325 or CP000822_1_3257
   KEGG R02748; MetaNetX MNXR103348

9. deoxyuridine:orthophosphate 2-deoxy-D-ribosyltransferase, EC 2.4.2.2, 2.4.2.4
   Phosphate + Deoxyuridine <-> Uracil + deoxyribose-1-phosphate  (cytosol)
   Genes: CP000822_1_2837 or CP000822_1_2839 or CP000822_1_325 or CP000822_1_3257
   KEGG R02484; MetaNetX MNXR97818

10. purine-nucleoside:phosphate ribosyltransferase, EC 2.4.2.1
   Phosphate + Nebularine <-> Ribose 1-phosphate + Purine  (cytosol)
   Genes: CP000822_1_2837 or CP000822_1_325 or CP000822_1_3257
   KEGG R08368; MetaNetX MNXR103350

11. N-Ribosylnicotinamide:orthophosphate ribosyltransferase, EC 2.4.2.1
   Phosphate + N-Ribosylnicotinamide -> H+ + Ribose 1-phosphate + Nicotinamide  (cytosol)
   Genes: CP000822_1_2837 or CP000822_1_325 or CP000822_1_3257
   KEGG R02294; MetaNetX MNXR103048

12. Nicotinate D-ribonucleoside:orthophosphate ribosyltransferase, EC 2.4.2.1
   Phosphate + Nicotinate D-ribonucleoside -> H+ + Ribose 1-phosphate + Niacin  (cytosol)
   Genes: CP000822_1_2837 or CP000822_1_325 or CP000822_1_3257
   KEGG R02295; MetaNetX MNXR102011

13. Xanthosine:orthophosphate ribosyltransferase, EC 2.4.2.1
   Phosphate + Xanthosine -> Ribose 1-phosphate + XAN  (cytosol)
   Genes: CP000822_1_2837 or CP000822_1_325 or CP000822_1_3257
   KEGG R02297; MetaNetX MNXR103349

14. 1-(5'-Phosphoribosyl)-5-amino-4-imidazolecarboxamide:pyrophosphate phosphoribosyltransferase, EC 2.4.2.7
   PRPP + 5-Amino-4-imidazolecarboxyamide -> PPi + H+ + AICAR  (cytosol)
   Genes: CP000822_1_2222
   KEGG R04378; MetaNetX MNXR95483

15. adenine phosphoribosyltransferase, EC 2.4.2.7
   PPi + H+ + AICAR <-> PRPP + C04051  (cytosol)
   Genes: CP000822_1_2222
   KEGG R04378; MetaNetX MNXR95483

Genes: CP000822_1_2222, CP000822_1_2463, CP000822_1_2698, CP000822_1_2837, CP000822_1_325, CP000822_1_3257, CP000822_1_2839